One subsystem of GCA_000165735.1 (dienerlab/2026_strain_course), a genome-scale metabolic model of an organism or community that the file does not name: 5 reactions and 1 gene.

- H2O + GTP → 2 H+ + Formate + 7,8-Dihydroneopterin 3'-triphosphate in the cytosol. GTP 7,8-8,9-dihydrolase (EC 3.5.4.16), encoded by GL538208_1_283.
- H2O + Formamidopyrimidine nucleoside triphosphate ⇌ H+ + Formate + 2,5-Diaminopyrimidine nucleoside triphosphate in the cytosol. formamidopyrimidine nucleoside triphosphate amidohydrolase (EC 3.5.4.16), encoded by GL538208_1_283.
- 2,5-Diaminopyrimidine nucleoside triphosphate ⇌ 2,5-Diamino-6-(5'-triphosphoryl-3',4'-trihydroxy-2'-oxopentyl)- amino-4-oxopyrimidine in the cytosol. 2,5-Diaminopyrimidine nucleoside triphosphate mutase (EC 3.5.4.16), encoded by GL538208_1_283.
- 2,5-Diamino-6-(5'-triphosphoryl-3',4'-trihydroxy-2'-oxopentyl)- amino-4-oxopyrimidine → H2O + 7,8-Dihydroneopterin 3'-triphosphate in the cytosol. 2-Amino-4-hydroxy-6-(erythro-1,2,3-trihydroxypropyl) dihydropteridine triphosphate hydrolase (EC 3.5.4.16), encoded by GL538208_1_283.
- H2O + GTP → H+ + Formamidopyrimidine nucleoside triphosphate in the cytosol. GTP 8,9-hydrolase (EC 3.5.4.16), encoded by GL538208_1_283.

Subsystem: erythro-tetrahydrobiopterin biosynthesis I